KBase model GCF_000738435.1: Vitamin B6 metabolism
Organism: Planktomarina temperata RCA23
8 reactions and 8 genes.
The model file names no subsystems; reactions are grouped by the subsystem or pathway that their identifiers have in BiGG, VMH, KEGG or MetaCyc, so a group may be only a fragment of its pathway.

- 1-deoxy-D-xylulose5-phosphate + 3-Amino-2-oxopropyl phosphate → 2 H2O + Phosphate + H+ + Pyridoxine phosphate in the cytosol. pyridoxine 5'-phosphate synthase (EC 2.6.99.2), encoded by RCA23_RS13120.
- O2 + Pyridoxine phosphate → Pyridoxal phosphate + H2O2 in the cytosol. Pyridoxine 5-phosphate:oxygen oxidoreductase (deaminating) (EC 1.4.3.5), encoded by RCA23_RS08760.
- H2O + NAD + D-Erythrose4-phosphate → NADH + 2 H+ + 4-Phosphoerythronate in the cytosol. D-erythrose 4-phosphate:NAD+ oxidoreductase (EC 1.2.1.72), encoded by RCA23_RS07510 and RCA23_RS07505 and RCA23_RS01925.
- H2O + O2 + Pyridoxamine phosphate → NH3 + Pyridoxal phosphate + H2O2 in the cytosol. Pyridoxamine-5'-phosphate:oxygen oxidoreductase (deaminating) (EC 1.4.3.5), encoded by RCA23_RS08760.
- NAD + 4-(Phosphonooxy)-threonine ⇌ NADH + H+ + 2-Amino-3-oxo-4-phosphonooxybutyrate in the cytosol. NAD-dependent threonine 4-phosphate dehydrogenase (EC 1.1.1.262), encoded by RCA23_RS09100.
- H2O + 4-(Phosphonooxy)-threonine → Phosphate + 4-Hydroxy-L-threonine in the cytosol. O-Phospho-4-hydroxy-L-threonine phospho-lyase (adding water) (EC 4.2.3.1), encoded by RCA23_RS09915.
- 2-Oxoglutarate + 4-(Phosphonooxy)-threonine ⇌ L-Glutamate + 2-Oxo-3-hydroxy-4-phosphobutanoate in the cytosol. O-Phospho-4-hydroxy-L-threonine:2-oxoglutarate aminotransferase (EC 2.6.1.52), encoded by RCA23_RS02390.
- L-Glutamine + Glyceraldehyde3-phosphate + D-Ribulose5-phosphate → 3 H2O + Phosphate + Pyridoxal phosphate + L-Glutamate + H+ in the cytosol. Pyridoxal 5-phosphate synthase, no gene assigned.

Genes: RCA23_RS13120, RCA23_RS07510, RCA23_RS07505, RCA23_RS01925, RCA23_RS08760, RCA23_RS09100, RCA23_RS09915, RCA23_RS02390